Threonine and Lysine Metabolism in an organism or community that the file does not name
Subsystem of P3_C4 (Mvgnu/glyclact), a genome-scale metabolic model of an organism or community that the file does not name. It holds 17 reactions and 30 genes.
The model file names no subsystems; reactions are grouped by the subsystem or pathway that their identifiers have in BiGG, VMH, KEGG or MetaCyc, so a group may be only a fragment of its pathway.

reaction | equation | compartment | EC | gene rule | PMID
Aspartate kinase | L-Aspartate + ATP <-> 4-Phospho-L-aspartate + ADP | cytosol | 2.7.2.4 | ACBEEBDG_00493 or ACBEEBDG_00913 | -
Aspartate-semialdehyde dehydrogenase | L-Aspartate 4-semialdehyde + NADP+ + Phosphate <-> 4-Phospho-L-aspartate + H+ + NADPH | cytosol | 1.2.1.11 | ACBEEBDG_00914 or ACBEEBDG_03521 | -
L-allo-threonine dehydrogenase | L-Allo-threonine + NADP+ <-> L-2-Amino-3-oxobutanoate + H+ + NADPH | cytosol | 1.1.1.381 | ACBEEBDG_01315 | -
Homoserine dehydrogenase (NADPH) | L-Homoserine + NADP+ <-> L-Aspartate 4-semialdehyde + H+ + NADPH | cytosol | 1.1.1.3 | ACBEEBDG_03326 or ACBEEBDG_04013 | -
Dihydrodipicolinate synthase | L-Aspartate 4-semialdehyde + Pyruvate -> 2,3-Dihydrodipicolinate + 2 H2O + H+ | cytosol | - | ACBEEBDG_00912 or ACBEEBDG_02236 or ACBEEBDG_03784 | -
Dihydrodipicolinate reductase (NADPH) | 2,3-Dihydrodipicolinate + H+ + NADPH -> NADP+ + 2,3,4,5-Tetrahydrodipicolinate | cytosol | 1.3.1.26 | ACBEEBDG_00720 or ACBEEBDG_04889 | -
Tetrahydrodipicolinate succinylase | H2O + Succinyl-CoA + 2,3,4,5-Tetrahydrodipicolinate -> CoA + N-Succinyl-2-L-amino-6-oxoheptanedioate | cytosol | 2.3.1.117 | - | -
Succinyldiaminopimelate transaminase | 2-Oxoglutarate + N-Succinyl-LL-2,6-diaminoheptanedioate <-> L-Glutamate + N-Succinyl-2-L-amino-6-oxoheptanedioate | cytosol | 2.6.1.17 | ACBEEBDG_01610 or ACBEEBDG_03852 or ACBEEBDG_06932 | -
Homoserine kinase | ATP + L-Homoserine -> ADP + H+ + O-Phospho-L-homoserine | cytosol | 2.7.1.39 | ACBEEBDG_00352 or ACBEEBDG_07426 | -
Threonine synthase | H2O + O-Phospho-L-homoserine -> Phosphate + L-Threonine | cytosol | 4.2.3.1 | ACBEEBDG_00353 or ACBEEBDG_05119 | -
Threonine aldolase | L-Threonine -> Acetaldehyde + Glycine | cytosol | 4.1.2.48, 4.1.2.5 | ACBEEBDG_06695 | -
Succinyl-diaminopimelate desuccinylase | H2O + N-Succinyl-LL-2,6-diaminoheptanedioate -> LL-2,6-Diaminoheptanedioate + Succinate | cytosol | 3.5.1.18 | ACBEEBDG_00071 or ACBEEBDG_01328 or ACBEEBDG_02891 | -
Diaminopimelate epimerase | LL-2,6-Diaminoheptanedioate <-> Meso-2,6-Diaminoheptanedioate | cytosol | 5.1.1.7 | ACBEEBDG_01997 or ACBEEBDG_02820 | -
Diaminopimelate decarboxylase | Meso-2,6-Diaminoheptanedioate + H+ -> CO2 + L-Lysine | cytosol | 4.1.1.20 | ACBEEBDG_07108 | -
Lysine 2,3-aminomutase | L-Lysine <-> (3S)-3,6-Diaminohexanoate | cytosol | 5.4.3.2 | ACBEEBDG_00068 | -
Lysine decarboxylase | H+ + L-Lysine -> 1,5-Diaminopentane + CO2 | cytosol | 4.1.1.18 | ACBEEBDG_02704 or ACBEEBDG_06092 or ACBEEBDG_06822 | -
L-allo-Threonine Aldolase | L-Allo-threonine -> Acetaldehyde + Glycine | cytosol | - | - | -